One subsystem of . (ModelSEED/MicrobiomeNotebooks), a genome-scale metabolic model of Anaerobutyricum hallii DSM 3353: 3 reactions and 4 genes.
The model file names no subsystems; reactions are grouped by the subsystem or pathway that their identifiers have in BiGG, VMH, KEGG or MetaCyc, so a group may be only a fragment of its pathway.

- H2O [cytosol] + ATP [cytosol] + Molybdate [extracellular] → ADP [cytosol] + Phosphate [cytosol] + H+ [cytosol] + Molybdate [cytosol]. ATP phosphohydrolase (molybdate-importing) (EC 3.6.3.29, 3.A.1.8.-), encoded by MPKEFC_08765 or MPKEFC_08755.
- H+ + Molybdate + 5'-O-{[({[(5aR,8R,9aR)-2-amino-4-oxo-6-sulfanyl-7-sulfido-3,5,5a,8,9a,10-hexahydro-4H-pyrano[3,2-g]pteridin-8-yl]methoxy}phosphinato)oxy]phosphinato}adenosine → H2O + AMP + Mo-molybdopterin in the cytosol. adenylyl-molybdopterin:molybdate molybdate transferase (AMP-forming) (EC 2.10.1.1), encoded by MPKEFC_06970.
- ATP + Molybdopterin ⇌ PPi + 5'-O-{[({[(5aR,8R,9aR)-2-amino-4-oxo-6-sulfanyl-7-sulfido-3,5,5a,8,9a,10-hexahydro-4H-pyrano[3,2-g]pteridin-8-yl]methoxy}phosphinato)oxy]phosphinato}adenosine in the cytosol. ATP:molybdopterin adenylyltransferase (EC 2.7.7.75), encoded by MPKEFC_06150.

Subsystem: molybdenum cofactor biosynthesis